Arnold2014_WT_cold_Loopless_Rmin (HAHerrmann/FluxSamplingCol0Fum2): glycine synthesis
Organism: Arabidopsis thaliana
7 reactions and 17 genes.

1. Thr aldolase, EC 4.1.2.5
   Threonine => Acetaldehyde + Glycine  (cytosol)
   Genes: THA1 Closed in the default model.

2. ACD oxidoreductase, EC 1.2.1.3
   NAD+ + H2O, water + Acetaldehyde => H+, proton + NADH + Acetate  (cytosol)
   Genes: ALDH22A1 or ALDH2C4 or ALDH3F1 or ALDH3H1 or ALDH7B4 Closed in the default model.

3. Catalase, EC 1.11.1.6
   2 Hydrogen peroxide => 2 H2O, water + O2, oxygen  (chloroplast)
   Genes: 4*(CAT3 or CAT1 or CAT2)

4. GCA oxidase, EC 1.1.3.15
   Glycolate + O2, oxygen => Glyoxylate + Hydrogen peroxide  (chloroplast)
   Genes: GOX1 or GOX2

5. Ser:GLX aminotransferase, EC 2.6.1.45
   Glyoxylate + Serine => Glycine + Hydroxypyruvate  (chloroplast)
   Genes: 2*(AGT

6. GCEA dehydrogenase, EC 1.1.1.29
   NADH + Hydroxypyruvate + H+, proton => Glycerate + NAD+  (chloroplast)
   Genes: HPR

7. Glu:GLX aminotransferase, EC 2.6.1.4
   Glyoxylate + Glutamate => Glycine + alpha-Ketoglutarate, 2-Oxoglutarate  (chloroplast)
   Genes: GGT1 or AOAT2